# De Novo Triacylglycerol Biosynthesis TG(20:4(8Z,11Z,14Z,17Z)/24:0/20:4(8Z,11Z,14Z,17Z)) (SMP0025927, PW026802)

Organism: Homo sapiens
Category: Metabolic

## Description
A triglyceride (TG, triacylglycerol, TAG, or triacylglyceride) is an ester derived from glycerol and three fatty acids. Triglycerides are the main constituents of body fat in humans and other animals, as well as vegetable fat. They are also present in the blood to enable the bidirectional transference of adipose fat and blood glucose from the liver, and are a major component of human skin oils. (Wikipedia) De novo biosynthesis of triglycerides is also known as the phosphatidic acid pathway, and it is mainly associated with the liver and adipose tissue. All membrane-localized enzymes are coloured dark green in the image. First, dihydroxyacetone phosphate (or glycerone phosphate) from glycolysis is used by the cytosolic enzyme glycerol-3-phosphate dehydrogenase [NAD(+)] to synthesize sn-glycerol 3-phosphate. Second, the mitochondrial outer membrane enzyme glycerol-3-phosphate acyltransferase esterifies an acyl-group to the sn-1 position of sn-glycerol 3-phosphate to form 1-acyl-sn-glycerol 3-phosphate (lysophosphatidic acid or LPA). The next three steps are localized to the endoplasmic reticulum membrane. The enzyme 1-acyl-sn-glycerol-3-phosphate acyltransferase converts LPA into phosphatidic acid (1,2-diacyl-sn-glycerol 3-phosphate) by esterifying an acyl-group to the sn-2 position of the glycerol backbone. Next, magnesium-dependent phosphatidate phosphatase catalyzes the conversion of phosphatidic acid into diacylglycerol. Last, the enzyme diacylglycerol O-acyltransferase synthesizes triacylglycerol from diacylglycerol and a fatty acyl-CoA.

## Reactions and transport
1. NADH + Dihydroxyacetone phosphate + Hydrogen Ion => NAD + Glycerol 3-phosphate; catalyst: Glycerol-3-phosphate dehydrogenase [NAD(+)], cytoplasmic (GPD1)
2. Eicosatetraenoyl-CoA + Glycerol 3-phosphate => Coenzyme A + LPA(20:4(8Z,11Z,14Z,17Z)/0:0); catalyst: Glycerol-3-phosphate acyltransferase 1, mitochondrial (GPAM)
3. Tetracosanoyl-CoA + LPA(20:4(8Z,11Z,14Z,17Z)/0:0) => Coenzyme A + PA(20:4(8Z,11Z,14Z,17Z)/24:0); catalyst: 1-acyl-sn-glycerol-3-phosphate acyltransferase alpha (AGPAT1)
4. Water + PA(20:4(8Z,11Z,14Z,17Z)/24:0) => DG(20:4(8Z,11Z,14Z,17Z)/24:0/0:0) + Phosphate; catalyst: Phosphatidate phosphatase LPIN1 (LPIN1)
5. DG(20:4(8Z,11Z,14Z,17Z)/24:0/0:0) + Eicosatetraenoyl-CoA => Coenzyme A + TG(20:4(8Z,11Z,14Z,17Z)/24:0/20:4(8Z,11Z,14Z,17Z)); catalyst: Diacylglycerol O-acyltransferase 1 (DGAT1)

## Linked pathways
Glycolysis via Dihydroxyacetone phosphate

## Proteins
Glycerol-3-phosphate acyltransferase 1, mitochondrial (GPAM, Q9HCL2); Glycerol-3-phosphate dehydrogenase [NAD(+)], cytoplasmic (GPD1, P21695); 1-acyl-sn-glycerol-3-phosphate acyltransferase alpha (AGPAT1, Q99943); Diacylglycerol O-acyltransferase 1 (DGAT1, O75907); Phosphatidate phosphatase LPIN1 (LPIN1, Q14693)

## Metabolites
Coenzyme A; DG(20:4(8Z,11Z,14Z,17Z)/24:0/0:0); Dihydroxyacetone phosphate; Eicosatetraenoyl-CoA; Glycerol 3-phosphate; Hydrogen Ion; LPA(20:4(8Z,11Z,14Z,17Z)/0:0); NAD; NADH; PA(20:4(8Z,11Z,14Z,17Z)/24:0); Phosphate; TG(20:4(8Z,11Z,14Z,17Z)/24:0/20:4(8Z,11Z,14Z,17Z)); Tetracosanoyl-CoA; Water

## References
PMID 18238778, PMID 21873652, PMID 16214399, PMID 8944226, PMID 24549054, PMID 7772607, PMID 14702039, PMID 17974005